One subsystem of filtered-Reactions.tbl (DriesClose/Validation-PaRMMoSaHN), a genome-scale metabolic model of an organism or community that the file does not name: 11 reactions and 7 genes.

- CTP + 2-C-methyl-D-erythritol4-phosphate <-> PPi + 4--cytidine5-diphospho-2-C-methyl-D-erythritol in the cytosol. CTP: 2-C-Methyl-D-erythritol 4-phosphate cytidylyltransferase (EC 2.7.7.60), encoded by EGBHEG_23665. KEGG R05633; MetaNetX MNXR96807.
- ATP + 4--cytidine5-diphospho-2-C-methyl-D-erythritol -> H+ + ADP + 2-phospho-4--cytidine5-diphospho-2-C-methyl-D-erythritol in the cytosol. ATP:4-(Cytidine 5'-diphospho)-2-C-methyl-D-erythritol 2-phosphotransferase (EC 2.7.1.148), encoded by EGBHEG_24640. KEGG R05634; MetaNetX MNXR96558.
- 2-phospho-4--cytidine5-diphospho-2-C-methyl-D-erythritol -> CMP + 2-C-methyl-D-erythritol2-4-cyclodiphosphate in the cytosol. 2-Phospho-4-(cytidine 5'-diphospho)-2-C-methyl-D-erythritol CMP-lyase (cyclizing) (EC 4.6.1.12), encoded by EGBHEG_23665. KEGG R05637; MetaNetX MNXR101424.
- 2-C-methyl-D-erythritol2-4-cyclodiphosphate + Protein dithiol -> H2O + 1-Hydroxy-2-methyl-2-butenyl 4-diphosphate + Protein disulfide in the cytosol. (E)-4-hydroxy-3-methylbut-2-en-1-yl-diphosphate:protein-disulfide (EC 1.17.7.1, 1.17.4.3), encoded by EGBHEG_19655.
- H+ + NADPH + 1-Hydroxy-2-methyl-2-butenyl 4-diphosphate -> H2O + NADP + Isopentenyldiphosphate in the cytosol. isopentenyl-diphosphate:NAD(P)+ oxidoreductase (EC 1.17.7.4, 1.17.1.2), encoded by EGBHEG_03945 or EGBHEG_03950.
- H+ + NADPH + 1-Hydroxy-2-methyl-2-butenyl 4-diphosphate -> H2O + NADP + DMAPP in the cytosol. dimethyallyl diphosphate:NADP+ oxidoreductase (EC 1.17.7.4, 1.17.1.2), encoded by EGBHEG_03945 or EGBHEG_03950.
- H2O + NAD + DMAPP -> H+ + NADH + 1-Hydroxy-2-methyl-2-butenyl 4-diphosphate in the cytosol. 1-hydroxy-2-methyl-2-(E)-butenyl 4-diphosphate reductase (dmpp) (EC 1.17.7.4, 1.17.1.2), encoded by EGBHEG_03945 or EGBHEG_03950.
- H+ + NADH + 1-Hydroxy-2-methyl-2-butenyl 4-diphosphate -> H2O + NAD + Isopentenyldiphosphate in the cytosol. isopentenyl-diphosphate:NAD+ oxidoreductase (EC 1.17.7.4, 1.17.1.2), encoded by EGBHEG_03945 or EGBHEG_03950.
- 2 H+ + 2-C-methyl-D-erythritol2-4-cyclodiphosphate + 2 Reducedferredoxin -> H2O + 1-Hydroxy-2-methyl-2-butenyl 4-diphosphate + 2 Oxidizedferredoxin in the cytosol. (E)-4-hydroxy-3-methylbut-2-enyl-diphosphate synthase (EC 1.17.7.3), encoded by EGBHEG_19655.
- H+ + Pyruvate + Glyceraldehyde3-phosphate -> CO2 + 1-deoxy-D-xylulose5-phosphate in the cytosol. 1-Deoxy-D-xylulose-5-phosphate pyruvate-lyase (carboxylating) (EC 2.2.1.7, 4.1.3.37), encoded by EGBHEG_22070. KEGG R05636; MetaNetX MNXR97831.
- NADP + 2-C-methyl-D-erythritol4-phosphate <-> H+ + NADPH + 1-deoxy-D-xylulose5-phosphate in the cytosol. 1-Deoxy-D-xylulose-5-phosphate isomeroreductase (EC 1.1.1.267), encoded by EGBHEG_19645. KEGG R05688; MetaNetX MNXR97830.

Genes: EGBHEG_23665, EGBHEG_24640, EGBHEG_22070, EGBHEG_19645, EGBHEG_03945, EGBHEG_03950, EGBHEG_19655

Subsystem: methylerythritol phosphate pathway II